Gut microbiome atlas model msp_0171: Phosphonate and phosphinate metabolism
Organism: Blautia hansenii (metagenomic species pangenome msp_0171)
4 reactions.
The model file names no subsystems; reactions are grouped by the subsystem or pathway that their identifiers have in BiGG, VMH, KEGG or MetaCyc, so a group may be only a fragment of its pathway.

reaction | equation | compartment | EC | gene rule | PMID
rxn00462: Phosphoenolpyruvate 2,3-phosphonomutase | Phosphoenolpyruvate → H+ + 3-Phosphonopyruvate | cytosol | 5.4.2.9 | - | -
rxn01885: CTP:choline-phosphate cytidylyltransferase | CTP + H+ + 2-Trimethylaminoethylphosphonate ⇌ PPi + CMP-2-trimethylaminoethylphosphonate | cytosol | 2.7.7.15 | - | -
rxn02900: (2-Aminoethyl)phosphonate:pyruvate aminotransferase | Pyruvate + Ciliatine ⇌ L-Alanine + Phosphonoacetaldehyde | cytosol | 2.6.1.37 | - | -
rxn14043: acetyl-CoA:demethylphosphinothricin N-acetyltransferase | Acetyl-CoA + Demethylphosphinothricin ⇌ CoA + N-Adpt | cytosol | 2.3.1.-, 2.3.1.183 | - | -